AGORA2 Escherichia coli O157 H7 str FRIK966, a genome-scale metabolic model of Escherichia coli O157 H7 str FRIK966: subsystems with one or two reactions

Carbon fixation pathways in prokaryotes
- 3-hydroxypropanoyl-CoA(4-) <-> H2O + acryloyl-CoA(4-) in the cytosol. 3-Hydroxypropionyl-CoA hydro-lyase, encoded by MBRIEC_RS0125995 or MBRIEC_RS0107585.

Benzoate degradation
- CoA + 3-Oxoadipyl-CoA -> Acetyl-CoA + Succinyl-CoA in the cytosol. 3-oxoadipyl-CoA thiolase (EC 2.3.1.174), no gene assigned.

Aminobenzoate degradation
- 4-nitrophenyl phosphate(2-) + H2O -> H+ + phosphate + 4-Hydroxynitrobenzene, p-Nitrophenol in the cytosol. 4-Nitrophenyl phosphate phosphohydrolase (EC 3.1.3.1, 3.1.3.2, 3.1.3.41), encoded by MBRIEC_RS0109670.
- Benzamide + H2O -> benzoate + Ammonium in the cytosol. Acylamide aminohydrolase (EC 3.5.1.4), encoded by MBRIEC_RS0108630.

Beta-alanine metabolism
- 4-Aminobutanal + H2O + NAD+ -> 4-Aminobutanoate + 2 H+ + NADH in the cytosol. Aminobutyraldehyde Dehydrogenase (EC 1.2.1.-, 1.2.1.19, 1.2.1.3), encoded by MBRIEC_RS0116280.
- L-aspartate + H+ -> beta-alanine + CO2 in the cytosol. Aspartate 1-Decarboxylase (EC 4.1.1.11, 4.1.1.15), encoded by 570506.3.1137.peg.

Transport, extracellular
- Benzamide [extracellular space] <-> Benzamide [periplasm]. Benzamide diffusion extracellular to periplasm, no gene assigned.

Biosynthesis of siderophore group nonribosomal peptides
- H2O + Isochorismate -> 2,3-Dihydro-2,3-dihydroxybenzoate + Pyruvate in the cytosol. isochorismatase (EC 3.3.2.1), encoded by MBRIEC_RS0118365.
- 2,3-Dihydro-2,3-dihydroxybenzoate + NAD+ <-> 2,3-Dihydroxybenzoate + H+ + NADH in the cytosol. 2,3-dihydro-2,3-dihydroxybenzoate dehydrogenase (EC 1.3.1.28), encoded by MBRIEC_RS0118370.

Nucleotide sugar metabolism
- dTTP + D-Glucose 1-phosphate + H+ -> dTDP-glucose(2-) + Diphosphate in the cytosol. Glucose-1-Phosphate Thymidylyltransferase (EC 2.7.7.24), encoded by MBRIEC_RS0107305.
- dTDP-glucose(2-) -> dTDP-4-dehydro-6-deoxy-alpha-D-glucose(2-) + H2O in the cytosol. DTDPglucose 4, 6-Dehydratase (EC 4.2.1.46), encoded by MBRIEC_RS0107300.

Heparan sulfate degradation
- H2O + Lactulose -> D-Fructose + D-Galactose in the cytosol. B-galactosidase (Lactulose), encoded by 570506.3.1884_12.peg or 570506.3.773_12.peg.

tRNA Charging
- L-Glutamyl-tRNA(Glu) + H+ + NADPH -> L-Glutamate 1-semialdehyde + NADP+ + tRNA (Glu) in the cytosol. glutamyl-tRNA reductase (EC 1.2.1.70), encoded by MBRIEC_RS0115485.
- ATP + L-glutamate + tRNA (Glu) -> AMP + L-Glutamyl-tRNA(Glu) + Diphosphate in the cytosol. Glutamyl-tRNA synthetase (EC 6.1.1.17), encoded by MBRIEC_RS0126270.

Miscellaneous
- CO2 + H2O <-> H+ + Bicarbonate in the cytosol. Carboxylic Acid Dissociation (EC 4.2.1.1), encoded by MBRIEC_RS0105660 or MBRIEC_RS0109460.

Squalene and cholesterol synthesis
- Isopentenyl diphosphate <-> Dimethylallyl diphosphate in the cytosol. Isopentenyl-Diphosphate D-Isomerase (EC 5.3.3.2), encoded by MBRIEC_RS0112040.

Oxidative phosphorylation
- H2O + Diphosphate -> H+ + 2 phosphate in the cytosol. Inorganic Diphosphatase (EC 3.6.1.1), encoded by MBRIEC_RS0106240.

Lipoate metabolism
- ATP + Lipoate <-> lipoyl-AMP(1-) + Diphosphate in the cytosol. RE1944 (EC 2.3.1.65), encoded by MBRIEC_RS1000000133500.

Selenoamino acid metabolism
- ATP + H2O + Selenide -> AMP + phosphate + Selenophosphate in the cytosol. Selenophosphate Synthase (EC 2.7.9.3), encoded by MBRIEC_RS0120080.

Naphthalene degradation
- Naphthyl-2-methyl-succinic acid + Succinyl-CoA <-> Naphthyl-2-methyl-succinyl-CoA + Succinate in the cytosol. Acetyl-CoA:acetoacetyl-CoA transferase, alpha subunit (EC 2.8.3.8) (EC 2.8.3.-), encoded by MBRIEC_RS0121645 and MBRIEC_RS0121645.